tetrahydromonapterin biosynthesis in an organism or community that the file does not name
Subsystem of GCA_036503815.1 (dienerlab/2026_strain_course), a genome-scale metabolic model of an organism or community that the file does not name. It holds 6 reactions and 2 genes.

- H2O + GTP → 2 H+ + Formate + 7,8-Dihydroneopterin 3'-triphosphate in the cytosol. GTP 7,8-8,9-dihydrolase (EC 3.5.4.16), encoded by AP027764_1_1638.
- H2O + Formamidopyrimidine nucleoside triphosphate ⇌ H+ + Formate + 2,5-Diaminopyrimidine nucleoside triphosphate in the cytosol. formamidopyrimidine nucleoside triphosphate amidohydrolase (EC 3.5.4.16), encoded by AP027764_1_1638.
- 2,5-Diaminopyrimidine nucleoside triphosphate ⇌ 2,5-Diamino-6-(5'-triphosphoryl-3',4'-trihydroxy-2'-oxopentyl)- amino-4-oxopyrimidine in the cytosol. 2,5-Diaminopyrimidine nucleoside triphosphate mutase (EC 3.5.4.16), encoded by AP027764_1_1638.
- 2,5-Diamino-6-(5'-triphosphoryl-3',4'-trihydroxy-2'-oxopentyl)- amino-4-oxopyrimidine → H2O + 7,8-Dihydroneopterin 3'-triphosphate in the cytosol. 2-Amino-4-hydroxy-6-(erythro-1,2,3-trihydroxypropyl) dihydropteridine triphosphate hydrolase (EC 3.5.4.16), encoded by AP027764_1_1638.
- 7,8-Dihydroneopterin 3'-triphosphate ⇌ dihydromonapterin-triphosphate in the cytosol. dihydroneopterin triphosphate 2'-epimerase (EC 5.1.99.7), encoded by AP027764_1_1490.
- H2O + GTP → H+ + Formamidopyrimidine nucleoside triphosphate in the cytosol. GTP 8,9-hydrolase (EC 3.5.4.16), encoded by AP027764_1_1638.